Terpenoid backbone biosynthesis in Escherichia coli P0302293 2
Subsystem of AGORA2 Escherichia coli P0302293 2, a genome-scale metabolic model of Escherichia coli P0302293 2, version 2.01. It holds 16 reactions and 9 genes.

reaction | equation | compartment | EC | gene rule | PMID
1-deoxy-D-xylulose 5-phosphate synthase | Glyceraldehyde 3-phosphate + H+ + Pyruvate → CO2 + 1-deoxy-D-xylulose 5-phosphate | cytosol | 4.1.3.37 | 1116073.3.467.peg | -
1-deoxy-D-xylulose reductoisomerase, reversible | 1-deoxy-D-xylulose 5-phosphate + H+ + NADPH ⇌ 2-C-methyl-D-erythritol 4-phosphate + NADP+ | cytosol | 1.1.1.267 | ECP03022932_RS23060 | -
2-C-methyl-D-erythritol 4-phosphate cytidylyltransferase | 2-C-methyl-D-erythritol 4-phosphate + CTP + H+ → 4-(cytidine 5-diphospho)-2-C-methyl-D-erythritol + Diphosphate | cytosol | 2.7.7.60 | ECP03022932_RS09785 | -
4-(cytidine 5-diphospho)-2-C-methyl-D-erythritol kinase | 4-(cytidine 5-diphospho)-2-C-methyl-D-erythritol + ATP → 2-phospho-4-(cytidine 5-diphospho)-2-C-methyl-D-erythritol + ADP + H+ | cytosol | 2.7.1.148 | ECP03022932_RS17555 | -
2-C-methyl-D-erythritol 2,4-cyclodiphosphate synthase | 2-phospho-4-(cytidine 5-diphospho)-2-C-methyl-D-erythritol → 2-C-methyl-D-erythritol 2,4-cyclodiphosphate + CMP | cytosol | 4.6.1.12 | ECP03022932_RS09790 | -
2C-methyl-D-erythritol 2,4 cyclodiphosphate dehydratase | 2-C-methyl-D-erythritol 2,4-cyclodiphosphate + NADH → 1-hydroxy-2-methyl-2-(E)-butenyl 4-diphosphate + H2O + NAD+ | cytosol | 1.17.7.1 | ECP03022932_RS10845 | -
1-hydroxy-2-methyl-2-(E)-butenyl 4-diphosphate reductase (dmpp) | 1-hydroxy-2-methyl-2-(E)-butenyl 4-diphosphate + H+ + NADH → Dimethylallyl diphosphate + H2O + NAD+ | cytosol | 1.17.1.2 | ECP03022932_RS23755 | -
4-hydroxy-3-methylbut-2-enyl diphosphate reductase (NADP), reversible | 1-hydroxy-2-methyl-2-(E)-butenyl 4-diphosphate + H+ + NADPH ⇌ Dimethylallyl diphosphate + H2O + NADP+ | cytosol | 1.17.1.2 | ECP03022932_RS23755 | -
1-hydroxy-2-methyl-2-(E)-butenyl 4-diphosphate reductase (ipdp) | 1-hydroxy-2-methyl-2-(E)-butenyl 4-diphosphate + H+ + NADH → H2O + Isopentenyl diphosphate + NAD+ | cytosol | 1.17.1.2 | ECP03022932_RS23755 | -
geranylgeranyltranstransferase | 2-trans,6-trans,10-trans-geranylgeranyl diphosphate(3-) + Isopentenyl diphosphate → all-trans-Pentaprenyl diphosphate + Diphosphate | cytosol | 2.5.1.81 | ECP03022932_RS07085 | -
trans-pentaprenyltranstransferase | Isopentenyl diphosphate + all-trans-Pentaprenyl diphosphate → all-trans-Hexaprenyl diphosphate + Diphosphate | cytosol | 2.5.1.90 | ECP03022932_RS07085 | -
trans-hexaprenyltranstransferase | all-trans-Hexaprenyl diphosphate + Isopentenyl diphosphate → all-trans-Heptaprenyl diphosphate + Diphosphate | cytosol | 2.5.1.30 | ECP03022932_RS07085 | -
all-trans-Heptaprenyltransferase | all-trans-Heptaprenyl diphosphate + Isopentenyl diphosphate → all-trans-Octaprenyl diphosphate + Diphosphate | cytosol | 2.5.1.90 | ECP03022932_RS07085 | -
prenyl transferase | Farnesyl diphosphate + 4 Isopentenyl diphosphate → all-trans-Heptaprenyl diphosphate + 4 Diphosphate | cytosol | 2.5.1.30 | - | -
isopentenyl-diphosphateNAD(P)+ oxidoreductase | 1-hydroxy-2-methyl-2-(E)-butenyl 4-diphosphate + H+ + NADPH → H2O + Isopentenyl diphosphate + NADP+ | cytosol | 1.17.1.2 | ECP03022932_RS23755 | -
solanesyl-diphosphate:4-hydroxybenzoate nonaprenyltransferase | 4-hydroxybenzoate + all-trans-Nonaprenyl diphosphate; solanesyl diphosphate ⇌ Nonaprenyl-4-hydroxybenzoate + Diphosphate | cytosol | - | ECP03022932_RS02695 | -

Genes: ECP03022932_RS17555, ECP03022932_RS23755, ECP03022932_RS23060, 1116073.3.467.peg, ECP03022932_RS07085, ECP03022932_RS10845, ECP03022932_RS09790, ECP03022932_RS09785, ECP03022932_RS02695